Purine metabolism in an organism or community that the file does not name
Subsystem of GCF_027695885.1 (pascalaldo/bigg_models_data), a genome-scale metabolic model of an organism or community that the file does not name. It holds 8 reactions and 4 genes.
The model file names no subsystems; reactions are grouped by the subsystem or pathway that their identifiers have in BiGG, VMH, KEGG or MetaCyc, so a group may be only a fragment of its pathway.

reaction | equation | compartment | EC | gene rule | PMID
DGTP:pyruvate 2-O-phosphotransferase, cytosol | DGDP + H+ + Phosphoenolpyruvate => DGTP + Pyruvate | cytosol | 2.7.1.40 | CLOINNGCF_027695885_02295 | -
ANTDR | ATP + Reduced FMN => DATP + FMN C17H19N4O9P + H2O | cytosol | - | CLOINNGCF_027695885_09780 | -
ATAH_1 | Allantoate + H2O <=> (-)-Ureidoglycolate + Urea | cytosol | - | - | -
GDPDPKE | ATP + GTP + 6 H+ => AMP + PppGpp | cytosol | - | CLOINNGCF_027695885_20850 | -
PPGPPDPE | H2O + PppGpp => GTP + 7 H+ + Diphosphate | cytosol | - | CLOINNGCF_027695885_20850 | -
Nucleoside diphosphate kinase  ATPIDP | ATP + IDP <=> ADP + ITP | cytosol | 2.7.4.6 | CLOINNGCF_027695885_09740 | -
RNTR2_2 | Reduced FMN + GTP => DGTP + FMN C17H19N4O9P + H2O | cytosol | - | CLOINNGCF_027695885_09780 | -
DATP:pyruvate O2-phosphotransferase Purine metabolism EC:2.7.1.40 | DADP + H+ + Phosphoenolpyruvate => DATP + Pyruvate | cytosol | 2.7.1.40 | CLOINNGCF_027695885_02295 | -